One subsystem of Lactobacillus plantarum strain 10CH (Tjmoutinho/Lactobacillus), a genome-scale metabolic model of Lactiplantibacillus plantarum: 10 reactions and 12 genes.
The model file names no subsystems; reactions are grouped by the subsystem or pathway that their identifiers have in BiGG, VMH, KEGG or MetaCyc, so a group may be only a fragment of its pathway.

reaction | equation | compartment | EC | gene rule | PMID
sn-Glycero-3-phosphocholine glycerophosphohydrolase | H2O + Glycerophosphocholine -> H+ + Glycerol-3-phosphate + Choline | cytosol | 3.1.4.2, 3.1.4.46 | 1590_._385_._peg_._2918 or 1590_._385_._peg_._558 or 1590_._385_._peg_._881 | -
sn-Glycerol-3-phosphate:oxygen 2-oxidoreductase | O2 + Glycerol-3-phosphate -> H2O2 + Glycerone-phosphate | cytosol | 1.1.3.21 | 1590_._385_._peg_._1236 | -
sn-Glycerol-3-phosphate:NADP+ 2-oxidoreductase | NADP + Glycerol-3-phosphate <-> NADPH + H+ + Glycerone-phosphate | cytosol | 1.1.1.94 | 1590_._385_._peg_._3361 or 1590_._385_._peg_._3361 | -
sn-Glycerol-3-phosphate:NAD+ 2-oxidoreductase | NAD + Glycerol-3-phosphate <-> NADH + H+ + Glycerone-phosphate | cytosol | 1.1.1.8, 1.1.1.94 | 1590_._385_._peg_._3361 or 1590_._385_._peg_._3361 | -
Acyl-CoA:glycerone-phosphate O-acyltransferase | Glycerone-phosphate + Acyl-CoA <-> CoA + Acylglycerone phosphate | cytosol | 2.3.1.42 | 1590_._385_._peg_._594 | -
sn-Glycero-3-phosphoethanolamine glycerophosphohydrolase | H2O + Glycerophosphoethanolamine <-> H+ + Glycerol-3-phosphate + Aminoethanol | cytosol | 3.1.4.2, 3.1.4.46 | 1590_._385_._peg_._2918 or 1590_._385_._peg_._558 or 1590_._385_._peg_._881 | -
CTP:sn-glycerol-3-phosphate cytidylyltransferase | CTP + Glycerol-3-phosphate <-> PPi + CDPglycerol | cytosol | 2.7.7.39 | 1590_._385_._peg_._1137 or 1590_._385_._peg_._2002 or 1590_._385_._peg_._2962 | -
ethanolamine ammonia-lyase (acetaldehyde-forming) | Aminoethanol <-> NH3 + Acetaldehyde | cytosol | 4.3.1.7 | 1590_._385_._peg_._3120 | -
ATP:choline phosphotransferase | ATP + Choline <-> ADP + H+ + Phosphocholine | cytosol | 2.7.1.32 | 1590_._385_._peg_._2338 | -
CTP:ethanolamine-phosphate cytidylyltransferase | CTP + Phosphoethanolamine <-> PPi + CDPethanolamine | cytosol | 2.7.7.14 | 1590_._385_._peg_._2875 | -

Subsystem: Glycerophospholipid metabolism